L-phenylalanine biosynthesis III (cytosolic, plants) in an organism or community that the file does not name
Subsystem of C_beijerinckii_13821 (DriesClose/Validation-PaRMMoSaHN), a genome-scale metabolic model of an organism or community that the file does not name. It holds 6 reactions and 4 genes.

1. L-arogenate hydro-lyase (decarboxylating; L-phenylalanine-forming) (rxn00490_c0), EC 4.2.1.51
   H+ + Pretyrosine → H2O + CO2 + L-Phenylalanine  (cytosol)
   Genes: EGBHEG_08280

2. L-Phenylalanine:2-oxoglutarate aminotransferase (rxn00493_c0), EC 2.6.1.1, 2.6.1.57, 2.6.1.27
   2-Oxoglutarate + L-Phenylalanine ⇌ L-Glutamate + Phenylpyruvate  (cytosol)
   Genes: EGBHEG_00200 or EGBHEG_09735 or EGBHEG_10665

3. L-Tyrosine:2-oxoglutarate aminotransferase (rxn00527_c0), EC 2.6.1.1
   2-Oxoglutarate + L-Tyrosine ⇌ L-Glutamate + p-hydroxyphenylpyruvate  (cytosol)
   Genes: EGBHEG_00200 or EGBHEG_09735 or EGBHEG_10665

4. 2-keto-4-methylthiobutyrate transamination (rxn05108_c0), EC 2.6.1.57
   L-Glutamate + 4-methylthio 2-oxobutyrate ⇌ 2-Oxoglutarate + L-Methionine  (cytosol)
   Genes: EGBHEG_09735 or EGBHEG_10665

5. L-arogenate:2-oxoglutarate aminotransferase (rxn01270_c0), EC 2.6.1.78
   Oxaloacetate + Pretyrosine ⇌ L-Aspartate + Prephenate  (cytosol)
   Genes: EGBHEG_00200 or EGBHEG_09735 or EGBHEG_10665

6. prephenate hydro-lyase (decarboxylating; phenylpyruvate-forming) (rxn01000_c0), EC 4.2.1.51
   H+ + Prephenate → H2O + CO2 + Phenylpyruvate  (cytosol)
   Genes: EGBHEG_08280

Genes: EGBHEG_08280, EGBHEG_00200, EGBHEG_09735, EGBHEG_10665